bin29.mdl (vicru93/Community-scale-metabolic-modelling-in-AD): Cysteine and methionine metabolism
Organism: an organism or community that the file does not name
15 reactions and 31 genes.
The model file names no subsystems; reactions are grouped by the subsystem or pathway that their identifiers have in BiGG, VMH, KEGG or MetaCyc, so a group may be only a fragment of its pathway.

1. acetyl-CoA:L-serine O-acetyltransferase (rxn00423_c0), EC 2.3.1.30
   Acetyl-CoA + L-Serine => CoA + O-Acetyl-L-serine  (cytosol)
   Genes: bin29_SPAdes_re-assembly_contigs.fa_assembly.RAST.CDS.1153 and bin29_SPAdes_re-assembly_contigs.fa_assembly.RAST.CDS.1153_mRNA

2. O3-acetyl-L-serine:hydrogen-sulfide 2-amino-2-carboxyethyltransferase (rxn00649_c0), EC 2.5.1.65, 2.5.1.47
   H2S + O-Acetyl-L-serine => Acetate + L-Cysteine  (cytosol)
   Genes: bin29_SPAdes_re-assembly_contigs.fa_assembly.RAST.CDS.437 and bin29_SPAdes_re-assembly_contigs.fa_assembly.RAST.CDS.437_mRNA

3. L-Cysteine:2-oxoglutarate aminotransferase (rxn00647_c0), EC 2.6.1.3, 2.6.1.1
   2-Oxoglutarate + L-Cysteine <=> L-Glutamate + Mercaptopyruvate  (cytosol)
   Genes: bin29_SPAdes_re-assembly_contigs.fa_assembly.RAST.CDS.2159 and bin29_SPAdes_re-assembly_contigs.fa_assembly.RAST.CDS.1738 and bin29_SPAdes_re-assembly_contigs.fa_assembly.RAST.CDS.2159_mRNA and bin29_SPAdes_re-assembly_contigs.fa_assembly.RAST.CDS.1601 and bin29_SPAdes_re-assembly_contigs.fa_assembly.RAST.CDS.1590 and bin29_SPAdes_re-assembly_contigs.fa_assembly.RAST.CDS.1701 and bin29_SPAdes_re-assembly_contigs.fa_assembly.RAST.CDS.1701_mRNA and bin29_SPAdes_re-assembly_contigs.fa_assembly.RAST.CDS.1590_mRNA and bin29_SPAdes_re-assembly_contigs.fa_assembly.RAST.CDS.439

4. L-Cysteate:2-oxoglutarate aminotransferase (rxn01757_c0), EC 2.6.1.1
   2-Oxoglutarate + L-Cysteate <=> L-Glutamate + 3-Sulfopyruvate  (cytosol)
   Genes: bin29_SPAdes_re-assembly_contigs.fa_assembly.RAST.CDS.2159 and bin29_SPAdes_re-assembly_contigs.fa_assembly.RAST.CDS.1738 and bin29_SPAdes_re-assembly_contigs.fa_assembly.RAST.CDS.2159_mRNA and bin29_SPAdes_re-assembly_contigs.fa_assembly.RAST.CDS.1601 and bin29_SPAdes_re-assembly_contigs.fa_assembly.RAST.CDS.1590 and bin29_SPAdes_re-assembly_contigs.fa_assembly.RAST.CDS.1701 and bin29_SPAdes_re-assembly_contigs.fa_assembly.RAST.CDS.1701_mRNA and bin29_SPAdes_re-assembly_contigs.fa_assembly.RAST.CDS.1590_mRNA and bin29_SPAdes_re-assembly_contigs.fa_assembly.RAST.CDS.439

5. (R)-2-hydroxyacid:NAD+ oxidoreductase (rxn04934_c0), EC 1.1.1.272, 1.1.1.337
   NAD + (2R)-3-Sulfolactate <=> NADH + H+ + 3-Sulfopyruvate  (cytosol)
   Genes: bin29_SPAdes_re-assembly_contigs.fa_assembly.RAST.CDS.1581 and bin29_SPAdes_re-assembly_contigs.fa_assembly.RAST.CDS.1581_mRNA

6. O-Succinyl-L-homoserine succinate-lyase (adding cysteine) (rxn15395_c0), EC 4.2.99.9, 2.5.1.48
   L-Cysteine + O-Succinyl-L-homoserine => Succinate + H+ + (2R)-2-azaniumyl-4-{[(2R)-2-azaniumyl-2-carboxylatoethyl]sulfanyl}butanoate  (cytosol)
   Genes: bin29_SPAdes_re-assembly_contigs.fa_assembly.RAST.CDS.1694 and bin29_SPAdes_re-assembly_contigs.fa_assembly.RAST.CDS.436 and bin29_SPAdes_re-assembly_contigs.fa_assembly.RAST.CDS.321 and bin29_SPAdes_re-assembly_contigs.fa_assembly.RAST.CDS.1427

7. 5-Methylthio-5-deoxy-D-ribose-1-phosphate ketol-isomerase (rxn03057_c0), EC 5.3.1.23
   methylthioribose-1-phosphate <=> methylthioribulose-1-phosphate  (cytosol)
   Genes: bin29_SPAdes_re-assembly_contigs.fa_assembly.RAST.CDS.155 and bin29_SPAdes_re-assembly_contigs.fa_assembly.RAST.CDS.155_mRNA

8. O-acetyl-L-homoserine acetate-lyase (L-homocysteine forming) (rxn06078_c0)
   H2S2O3 + O-Acetyl-L-homoserine + trdrd => Acetate + H+ + Sulfite + Homocysteine + trdox  (cytosol)
   Genes: bin29_SPAdes_re-assembly_contigs.fa_assembly.RAST.CDS.1694 and bin29_SPAdes_re-assembly_contigs.fa_assembly.RAST.CDS.436 and bin29_SPAdes_re-assembly_contigs.fa_assembly.RAST.CDS.321 and bin29_SPAdes_re-assembly_contigs.fa_assembly.RAST.CDS.1427

9. 5-Methyltetrahydrofolate:L-homocysteine S-methyltransferase (rxn00693_c0), EC 2.1.1.13
   Homocysteine + 5-Methyltetrahydrofolate <=> L-Methionine + Tetrahydrofolate  (cytosol)
   Genes: bin29_SPAdes_re-assembly_contigs.fa_assembly.RAST.CDS.1853_mRNA and bin29_SPAdes_re-assembly_contigs.fa_assembly.RAST.CDS.1853

10. ATP:L-methionine S-adenosyltransferase (rxn00126_c0), EC 2.5.1.6
   H2O + ATP + L-Methionine => Phosphate + PPi + S-Adenosyl-L-methionine + H+  (cytosol)
   Genes: bin29_SPAdes_re-assembly_contigs.fa_assembly.RAST.CDS.882_mRNA and bin29_SPAdes_re-assembly_contigs.fa_assembly.RAST.CDS.882

11. S-adenosyl-L-methionine carboxy-lyase [(5-deoxy-5-adenosyl)(3-aminopropyl)methylsulfonium-forming] (rxn00127_c0), EC 4.1.1.50
   S-Adenosyl-L-methionine + H+ => CO2 + S-Adenosylmethioninamine  (cytosol)
   Genes: bin29_SPAdes_re-assembly_contigs.fa_assembly.RAST.CDS.1287 and bin29_SPAdes_re-assembly_contigs.fa_assembly.RAST.CDS.1288

12. D-cysteine sulfide-lyase (deaminating; pyruvate-forming) (rxn01365_c0), EC 4.4.1.15
   H2O + D-Cysteine <=> NH3 + Pyruvate + H+ + H2S  (cytosol)
   Genes: bin29_SPAdes_re-assembly_contigs.fa_assembly.RAST.CDS.1248 and bin29_SPAdes_re-assembly_contigs.fa_assembly.RAST.CDS.1248_mRNA

13. O4-succinyl-L-homoserine:hydrogen sulfide S-(3-amino-3-carboxypropyl)transferase (rxn05957_c0), EC 2.5.1.-, 2.5.1.48
   H2S + O-Succinyl-L-homoserine => Succinate + Homocysteine  (cytosol)
   Genes: bin29_SPAdes_re-assembly_contigs.fa_assembly.RAST.CDS.1694 and bin29_SPAdes_re-assembly_contigs.fa_assembly.RAST.CDS.436 and bin29_SPAdes_re-assembly_contigs.fa_assembly.RAST.CDS.321 and bin29_SPAdes_re-assembly_contigs.fa_assembly.RAST.CDS.1427

14. O-acetyl-L-homoserine:hydrogen sulfide S-(3-amino-3-carboxypropyl)transferase (rxn00952_c0), EC 2.5.1.49, 4.2.99.10
   H2S + O-Acetyl-L-homoserine => Acetate + Homocysteine  (cytosol)
   Genes: bin29_SPAdes_re-assembly_contigs.fa_assembly.RAST.CDS.1694 and bin29_SPAdes_re-assembly_contigs.fa_assembly.RAST.CDS.436 and bin29_SPAdes_re-assembly_contigs.fa_assembly.RAST.CDS.321 and bin29_SPAdes_re-assembly_contigs.fa_assembly.RAST.CDS.1427

15. S-Adenosyl-L-homocysteine hydrolase (rxn00141_c0), EC 3.3.1.1
   H2O + S-Adenosyl-homocysteine => Homocysteine + Adenosine  (cytosol)
   Genes: bin29_SPAdes_re-assembly_contigs.fa_assembly.RAST.CDS.164 and bin29_SPAdes_re-assembly_contigs.fa_assembly.RAST.CDS.164_mRNA

Genes: bin29_SPAdes_re-assembly_contigs.fa_assembly.RAST.CDS.1153, bin29_SPAdes_re-assembly_contigs.fa_assembly.RAST.CDS.1153_mRNA, bin29_SPAdes_re-assembly_contigs.fa_assembly.RAST.CDS.437, bin29_SPAdes_re-assembly_contigs.fa_assembly.RAST.CDS.437_mRNA, bin29_SPAdes_re-assembly_contigs.fa_assembly.RAST.CDS.155, bin29_SPAdes_re-assembly_contigs.fa_assembly.RAST.CDS.155_mRNA, bin29_SPAdes_re-assembly_contigs.fa_assembly.RAST.CDS.1694, bin29_SPAdes_re-assembly_contigs.fa_assembly.RAST.CDS.436, bin29_SPAdes_re-assembly_contigs.fa_assembly.RAST.CDS.321, bin29_SPAdes_re-assembly_contigs.fa_assembly.RAST.CDS.1427, bin29_SPAdes_re-assembly_contigs.fa_assembly.RAST.CDS.1248, bin29_SPAdes_re-assembly_contigs.fa_assembly.RAST.CDS.1248_mRNA, bin29_SPAdes_re-assembly_contigs.fa_assembly.RAST.CDS.882_mRNA, bin29_SPAdes_re-assembly_contigs.fa_assembly.RAST.CDS.882, bin29_SPAdes_re-assembly_contigs.fa_assembly.RAST.CDS.2159, bin29_SPAdes_re-assembly_contigs.fa_assembly.RAST.CDS.1738, bin29_SPAdes_re-assembly_contigs.fa_assembly.RAST.CDS.2159_mRNA, bin29_SPAdes_re-assembly_contigs.fa_assembly.RAST.CDS.1601, bin29_SPAdes_re-assembly_contigs.fa_assembly.RAST.CDS.1590, bin29_SPAdes_re-assembly_contigs.fa_assembly.RAST.CDS.1701, bin29_SPAdes_re-assembly_contigs.fa_assembly.RAST.CDS.1701_mRNA, bin29_SPAdes_re-assembly_contigs.fa_assembly.RAST.CDS.1590_mRNA, bin29_SPAdes_re-assembly_contigs.fa_assembly.RAST.CDS.439, bin29_SPAdes_re-assembly_contigs.fa_assembly.RAST.CDS.1853_mRNA, bin29_SPAdes_re-assembly_contigs.fa_assembly.RAST.CDS.1853, bin29_SPAdes_re-assembly_contigs.fa_assembly.RAST.CDS.164, bin29_SPAdes_re-assembly_contigs.fa_assembly.RAST.CDS.164_mRNA, bin29_SPAdes_re-assembly_contigs.fa_assembly.RAST.CDS.1581, bin29_SPAdes_re-assembly_contigs.fa_assembly.RAST.CDS.1581_mRNA, bin29_SPAdes_re-assembly_contigs.fa_assembly.RAST.CDS.1287, bin29_SPAdes_re-assembly_contigs.fa_assembly.RAST.CDS.1288